One subsystem of Path2Models BMID000000140215, a genome-scale metabolic model of Streptococcus equi subsp. equi (strain 4047): 2 reactions and 1 gene.
The model assigns no subsystems; reactions are grouped by the KEGG pathway of their KEGG reaction, so a group may be only a fragment of its pathway. Arrows are two-way because the pipeline did not curate directions.

reaction | equation | compartment | EC | gene rule | PMID
2-phenylacetamide amidohydrolase | H(+) + H2O + 2-phenylacetamide <-> H(+) + NH4(+) + phenylacetate | intracellular | 3.5.1.4 | SEQ_1347 | -
R05551 | H2O + acrylamide <-> acrylate + NH4(+) | intracellular | 3.5.1.4, 3.5.1.49 | SEQ_1347 | -

Subsystem: Styrene degradation